Pyrimidine synthesis in Actinomyces cardiffensis F0333
Subsystem of AGORA 1.03 Actinomyces cardiffensis F0333, a genome-scale metabolic model of Actinomyces cardiffensis F0333. It holds 12 reactions and 12 genes.

1. Carbamoyl-Phosphate Synthase (Glutamine-Hydrolysing) (CBPS), EC 6.3.5.5
   2 ATP + L-glutamine + H2O + Bicarbonate → 2 ADP + Carbamoyl phosphate + L-glutamate(1-) + 2 H+ + phosphate  (cytosol)
   Genes: 888050.3.peg.1318 or 888050.3.peg.1319

2. aspartate carbamoyltransferase (ASPCT), EC 2.1.3.2
   L-aspartate(1-) + Carbamoyl phosphate → N-Carbamoyl-L-aspartate + H+ + phosphate  (cytosol)
   Genes: 888050.3.peg.1316

3. Dihydroorotase (DHORTS), EC 3.5.2.3
   (S)-dihydroorotate + H2O ⇌ N-Carbamoyl-L-aspartate + H+  (cytosol)
   Genes: 888050.3.peg.1317

4. CTP Synthase (Glutamine) (CTPS2), EC 6.3.4.2
   ATP + L-glutamine + H2O + UTP → ADP + CTP + L-glutamate(1-) + 2 H+ + phosphate  (cytosol)

5. dihydoorotic acid dehydrogenase (quinone8) (DHORD2)
   (S)-dihydroorotate + Ubiquinone-8 → Orotate + Ubiquinol-8  (cytosol)
   Genes: g.32379.CDS.1838

6. Orotidine-5-phosphate pyrophosphate phosphoribosyltransferase (OROTPT)
   Orotate + 5-Phospho-alpha-D-ribose 1-diphosphate → Orotidine 5-phosphate + Diphosphate  (cytosol)
   Genes: 888050.3.peg.624

7. Orotidine-5-Phosphate Decarboxylase (OMPDC), EC 4.1.1.23
   H+ + Orotidine 5-phosphate → CO2 + UMP  (cytosol)
   Genes: 888050.3.peg.1320

8. dihydroorotic acid (menaquinone-8) (DHORD5)
   (S)-dihydroorotate + Menaquinone 8 → Menaquinol 8 + Orotate  (cytosol)
   Genes: g.32379.CDS.1838

9. Fumarate dependent DHORD (DHORDfum), EC 1.3.98.1
   (S)-dihydroorotate + Fumarate → Orotate + Succinate  (cytosol)
   Genes: 888050.3.peg.1531

10. thymidine kinase GTPThymidine (TMDK2)
   GTP + Thymidine → dTMP + GDP + H+  (cytosol)

11. Uridine Kinase (ATP:Uridine) (URIK1), EC 2.7.1.213, 2.7.1.48
   ATP + Uridine → ADP + H+ + UMP  (cytosol)

12. yUMP synthetase (YUMPS)
   alpha-D-Ribose 5-phosphate + uracil ⇌ H2O + Pseudouridine 5-phosphate  (cytosol)
   Genes: (g.32379.CDS.565 and g.32379.CDS.543) or (unknown gene and g.32379.CDS.1157 and unknown genes and g.32379.CDS.562)

Genes: 888050.3.peg.1316, 888050.3.peg.1318, 888050.3.peg.1319, g.32379.CDS.1838, 888050.3.peg.1531, 888050.3.peg.1317, 888050.3.peg.1320, 888050.3.peg.624, g.32379.CDS.565, g.32379.CDS.543, g.32379.CDS.1157, g.32379.CDS.562